One subsystem of Caccovivens_sp930979925_corn_gapFilled_adapted (ParkinsonLab/Chicken_microbiome), a genome-scale metabolic model of an organism or community that the file does not name: 3 reactions.
The model file names no subsystems; reactions are grouped by the subsystem or pathway that their identifiers have in BiGG, VMH, KEGG or MetaCyc, so a group may be only a fragment of its pathway.

1. D-xylose aldose-ketose-isomerase, EC 5.3.1.5
   Xylose <-> D-Lyxulose  (cytosol)

2. D-arabinitol:NAD 4-oxidoreductase, EC 1.1.1.11
   NAD + D-Lyxitol <-> H+ + NADH + D-Lyxulose  (cytosol)

3. D-arabinitol:NADP+ oxidoreductase, EC 1.1.1.287
   NADP + D-Lyxitol <-> H+ + NADPH + D-Ribulose  (cytosol)

Subsystem: Pentose and glucuronate interconversions